One subsystem of SRR9274842.asm1 (Gibbons-Lab/2021_microbiome_course_data), a genome-scale metabolic model of an organism or community that the file does not name: 4 reactions and 9 genes.
The model file names no subsystems; reactions are grouped by the subsystem or pathway that their identifiers have in BiGG, VMH, KEGG or MetaCyc, so a group may be only a fragment of its pathway.

- Fumarate + Menaquinol 6 => Menaquinone 6 + Succinate in the cytosol. FRD5 (EC 1.3.99.1), encoded by k141_105_232.
- 2-Oxoglutarate + CoA + Oxidized ferredoxin => H+ + CO2 + Reduced ferredoxin + Succinyl-CoA in the cytosol. 2-oxoglutarate synthase (rev) (EC 1.2.7.3), encoded by k141_105_100 and k141_105_101.
- ATP + Bicarbonate + Pyruvate => ADP + H+ + Oxaloacetate + Phosphate in the cytosol. Pyruvate carboxylase (EC 6.4.1.1), encoded by k141_108_15 or k141_364_292 or k141_55_2 or (k141_295_9 and k141_364_292) or (k141_364_292 and k141_55_3).
- Dihydrolipoamide + NAD+ => H+ + Lipoamide + NADH in the cytosol. Pyruvate dehydrogenase (dihydrolipoamide dehydrogenase) reversible (EC 1.8.1.4), encoded by k141_105_227.

Subsystem: TCA cycle